Transport, periplasmatic in Escherichia coli PA28 (part 1 of 6)
Subsystem of AGORA2 Escherichia coli PA28, a genome-scale metabolic model of Escherichia coli PA28, version 2.01. It holds 1132 reactions.

reaction | equation | compartment | EC | gene rule | PMID
1,5-Diaminopentane diffusion extracellular to periplasm | 1,5-Diaminopentane [extracellular space] ⇌ 1,5-Diaminopentane [periplasm] | several | - | - | -
Lysine/Cadaverine antiporter, periplasmatic | 1,5-Diaminopentane [cytosol] + H+ [periplasm] + L-lysine [periplasm] ⇌ 1,5-Diaminopentane [periplasm] + H+ [cytosol] + L-lysine [cytosol] | several | - | - | -
L-lysine reversible transport via proton symport, periplasmatic | H+ [periplasm] + L-lysine [periplasm] ⇌ H+ [cytosol] + L-lysine [cytosol] | several | - | - | -
L-lysine transport out via proton antiport (cytoplasm to extracellular), periplasmatic | H+ [periplasm] + L-lysine [cytosol] → H+ [cytosol] + L-lysine [periplasm] | several | - | - | -
L-lysine diffusion extracellular to periplasm | L-lysine [extracellular space] ⇌ L-lysine [periplasm] | several | - | - | -
1,5-Diaminopentane (cadaverine) export, periplasmatic | 1,5-Diaminopentane [cytosol] → 1,5-Diaminopentane [periplasm] | several | - | - | -
1-hydroxy S-ibuprofen-glucuronide diffusion extracellular to periplasm | 1-hydroxy S-ibuprofen-glucuronide [extracellular space] ⇌ 1-hydroxy S-ibuprofen-glucuronide [periplasm] | several | - | - | -
Glucuronate transport in via proton symport (in),1-hydroxy S-ibuprofen-glucuronide, periplasmatic | 1-hydroxy S-ibuprofen-glucuronide [periplasm] + H+ [periplasm] → 1-hydroxy S-ibuprofen-glucuronide [cytosol] + H+ [cytosol] | several | - | - | -
beta-glucuronidase reaction product export,1-hydroxy S-ibuprofen, periplasmatic | 1-hydroxy S-ibuprofen [cytosol] → 1-hydroxy S-ibuprofen [periplasm] | several | - | - | -
1-hydroxy S-ibuprofen diffusion extracellular to periplasm | 1-hydroxy S-ibuprofen [extracellular space] ⇌ 1-hydroxy S-ibuprofen [periplasm] | several | - | - | -
1-OH-midazolam-glucuronide diffusion extracellular to periplasm | 1-OH-midazolam-glucuronide [extracellular space] ⇌ 1-OH-midazolam-glucuronide [periplasm] | several | - | - | -
Glucuronate transport in via proton symport 1-OH-midazolam-glucuronide, periplasmatic | 1-OH-midazolam-glucuronide [periplasm] + H+ [periplasm] → 1-OH-midazolam-glucuronide [cytosol] + H+ [cytosol] | several | - | - | -
beta-glucuronidase reaction product export 1-OH-midazolam, periplasmatic | 1-OH-midazolam [cytosol] → 1-OH-midazolam [periplasm] | several | - | - | -
1-OH-midazolam diffusion extracellular to periplasm | 1-OH-midazolam [extracellular space] ⇌ 1-OH-midazolam [periplasm] | several | - | - | -
2-Dehydro-3-deoxy-D-gluconate diffusion extracellular to periplasm | 2-Dehydro-3-deoxy-D-gluconate [extracellular space] ⇌ 2-Dehydro-3-deoxy-D-gluconate [periplasm] | several | - | - | -
2-dehydro-3-deoxy-D-gluconate transport via proton symport, reversible, periplasmatic | 2-Dehydro-3-deoxy-D-gluconate [periplasm] + H+ [periplasm] ⇌ 2-Dehydro-3-deoxy-D-gluconate [cytosol] + H+ [cytosol] | several | - | - | -
2-Demethylmenaquinone 8 diffusion extracellular to periplasm | 2-Demethylmenaquinone 8 [extracellular space] ⇌ 2-Demethylmenaquinone 8 [periplasm] | several | - | - | -
2-Demethylmenaquinone 8 uptake via ABC transporter, periplasmatic | 2-Demethylmenaquinone 8 [periplasm] + ATP [cytosol] + H2O [cytosol] → 2-Demethylmenaquinone 8 [cytosol] + ADP [cytosol] + H+ [cytosol] + phosphate [cytosol] | several | - | - | -
2-hydroxy-atorvastatin-acyl-glucuronide diffusion extracellular to periplasm | 2-hydroxy-atorvastatin-acyl-glucuronide [extracellular space] ⇌ 2-hydroxy-atorvastatin-acyl-glucuronide [periplasm] | several | - | - | -
Glucuronate transport in via proton symport 2-hydroxy-atorvastatin-acyl-glucuronide, periplasmatic | 2-hydroxy-atorvastatin-acyl-glucuronide [periplasm] + H+ [periplasm] → 2-hydroxy-atorvastatin-acyl-glucuronide [cytosol] + H+ [cytosol] | several | - | - | -
beta-glucuronidase reaction product export 2-hydroxy-atorvastatin-acid / ortho-hydroxy-atorvastatin acid, periplasmatic | 2-hydroxy-atorvastatin-acid / ortho-hydroxy-atorvastatin acid [cytosol] → 2-hydroxy-atorvastatin-acid / ortho-hydroxy-atorvastatin acid [periplasm] | several | - | - | -
2-hydroxy-atorvastatin-acid / ortho-hydroxy-atorvastatin acid diffusion extracellular to periplasm | 2-hydroxy-atorvastatin-acid / ortho-hydroxy-atorvastatin acid [extracellular space] ⇌ 2-hydroxy-atorvastatin-acid / ortho-hydroxy-atorvastatin acid [periplasm] | several | - | - | -
2-hydroxy-atorvastatin-lactone-glucuronide diffusion extracellular to periplasm | 2-hydroxy-atorvastatin-lactone-glucuronide [extracellular space] ⇌ 2-hydroxy-atorvastatin-lactone-glucuronide [periplasm] | several | - | - | -
Glucuronate transport in via proton symport 2-hydroxy-atorvastatin-lactone-glucuronide, periplasmatic | 2-hydroxy-atorvastatin-lactone-glucuronide [periplasm] + H+ [periplasm] → 2-hydroxy-atorvastatin-lactone-glucuronide [cytosol] + H+ [cytosol] | several | - | - | -
beta-glucuronidase reaction product export 2-hydroxy-atorvastatin-lactone / ortho-hydroxy-atorvastatin lactone, periplasmatic | 2-hydroxy-atorvastatin-lactone / ortho-hydroxy-atorvastatin lactone [cytosol] → 2-hydroxy-atorvastatin-lactone / ortho-hydroxy-atorvastatin lactone [periplasm] | several | - | - | -
2-hydroxy-atorvastatin-lactone / ortho-hydroxy-atorvastatin lactone diffusion extracellular to periplasm | 2-hydroxy-atorvastatin-lactone / ortho-hydroxy-atorvastatin lactone [extracellular space] ⇌ 2-hydroxy-atorvastatin-lactone / ortho-hydroxy-atorvastatin lactone [periplasm] | several | - | - | -
2-hydroxy S-ibuprofen-glucuronide diffusion extracellular to periplasm | 2-hydroxy S-ibuprofen-glucuronide [extracellular space] ⇌ 2-hydroxy S-ibuprofen-glucuronide [periplasm] | several | - | - | -
Glucuronate transport in via proton symport (in),2-hydroxy S-ibuprofen-glucuronide, periplasmatic | 2-hydroxy S-ibuprofen-glucuronide [periplasm] + H+ [periplasm] → 2-hydroxy S-ibuprofen-glucuronide [cytosol] + H+ [cytosol] | several | - | - | -
beta-glucuronidase reaction product export,2-hydroxy-S-ibuprofen, periplasmatic | 2-hydroxy-S-ibuprofen [cytosol] → 2-hydroxy-S-ibuprofen [periplasm] | several | - | - | -
2-hydroxy-S-ibuprofen diffusion extracellular to periplasm | 2-hydroxy-S-ibuprofen [extracellular space] ⇌ 2-hydroxy-S-ibuprofen [periplasm] | several | - | - | -
2-Oxobutanoate diffusion extracellular to periplasm | 2-Oxobutanoate [extracellular space] ⇌ 2-Oxobutanoate [periplasm] | several | - | - | -
2-Oxobutanoate transport via proton symport, reversible, periplasmatic | 2-Oxobutanoate [periplasm] + H+ [periplasm] ⇌ 2-Oxobutanoate [cytosol] + H+ [cytosol] | several | - | - | -
2-Hydroxy Carbamazepine Glucuronide diffusion extracellular to periplasm | 2-Hydroxy Carbamazepine Glucuronide [extracellular space] ⇌ 2-Hydroxy Carbamazepine Glucuronide [periplasm] | several | - | - | -
Glucuronate transport in via proton symport 2-Hydroxy Carbamazepine Glucuronide, periplasmatic | 2-Hydroxy Carbamazepine Glucuronide [periplasm] + H+ [periplasm] → 2-Hydroxy Carbamazepine Glucuronide [cytosol] + H+ [cytosol] | several | - | - | -
beta-glucuronidase reaction product export 2-Hydroxycarbamazepine, periplasmatic | 2-Hydroxycarbamazepine [cytosol] → 2-Hydroxycarbamazepine [periplasm] | several | - | - | -
2-Hydroxycarbamazepine diffusion extracellular to periplasm | 2-Hydroxycarbamazepine [extracellular space] ⇌ 2-Hydroxycarbamazepine [periplasm] | several | - | - | -
2-Hydroxymetronidazole Glucuronide diffusion extracellular to periplasm | 2-Hydroxymetronidazole Glucuronide [extracellular space] ⇌ 2-Hydroxymetronidazole Glucuronide [periplasm] | several | - | - | -
Glucuronate transport in via proton symport 2-Hydroxymetronidazole Glucuronide, periplasmatic | 2-Hydroxymetronidazole Glucuronide [periplasm] + H+ [periplasm] → 2-Hydroxymetronidazole Glucuronide [cytosol] + H+ [cytosol] | several | - | - | -
beta-glucuronidase reaction product export 2-Hydroxymetronidazole, periplasmatic | 2-Hydroxymetronidazole [cytosol] → 2-Hydroxymetronidazole [periplasm] | several | - | - | -
2-Hydroxymetronidazole diffusion extracellular to periplasm | 2-Hydroxymetronidazole [extracellular space] ⇌ 2-Hydroxymetronidazole [periplasm] | several | - | - | -
L-dopa diffusion extracellular to periplasm | L-dopa [extracellular space] ⇌ L-dopa [periplasm] | several | - | - | -
L-Dopa/Dopamine antiport, periplasmatic | L-dopa [periplasm] + Dopamine [cytosol] ⇌ L-dopa [cytosol] + Dopamine [periplasm] | several | - | - | -
Dopamine diffusion extracellular to periplasm | Dopamine [extracellular space] ⇌ Dopamine [periplasm] | several | - | - | -
3-hydroxy S-ibuprofen-glucuronide diffusion extracellular to periplasm | 3-hydroxy S-ibuprofen-glucuronide [extracellular space] ⇌ 3-hydroxy S-ibuprofen-glucuronide [periplasm] | several | - | - | -
Glucuronate transport in via proton symport (in),3-hydroxy S-ibuprofen-glucuronide, periplasmatic | 3-hydroxy S-ibuprofen-glucuronide [periplasm] + H+ [periplasm] → 3-hydroxy S-ibuprofen-glucuronide [cytosol] + H+ [cytosol] | several | - | - | -
beta-glucuronidase reaction product export,3-hydroxy S-ibuprofen, periplasmatic | 3-hydroxy S-ibuprofen [cytosol] → 3-hydroxy S-ibuprofen [periplasm] | several | - | - | -
3-hydroxy S-ibuprofen diffusion extracellular to periplasm | 3-hydroxy S-ibuprofen [extracellular space] ⇌ 3-hydroxy S-ibuprofen [periplasm] | several | - | - | -
beta-glucuronidase reaction product export 3-methoxy-acetaminophen, periplasmatic | 3-methoxy-acetaminophen [cytosol] → 3-methoxy-acetaminophen [periplasm] | several | - | - | -
3-methoxy-acetaminophen diffusion extracellular to periplasm | 3-methoxy-acetaminophen [extracellular space] ⇌ 3-methoxy-acetaminophen [periplasm] | several | - | - | -
3-Hydroxy Carbamazepine Glucuronide diffusion extracellular to periplasm | 3-Hydroxy Carbamazepine Glucuronide [extracellular space] ⇌ 3-Hydroxy Carbamazepine Glucuronide [periplasm] | several | - | - | -
Glucuronate transport in via proton symport 3-Hydroxy Carbamazepine Glucuronide, periplasmatic | 3-Hydroxy Carbamazepine Glucuronide [periplasm] + H+ [periplasm] → 3-Hydroxy Carbamazepine Glucuronide [cytosol] + H+ [cytosol] | several | - | - | -
beta-glucuronidase reaction product export 3-Hydroxycarbamazepine, periplasmatic | 3-Hydroxycarbamazepine [cytosol] → 3-Hydroxycarbamazepine [periplasm] | several | - | - | -
3-Hydroxycarbamazepine diffusion extracellular to periplasm | 3-Hydroxycarbamazepine [extracellular space] ⇌ 3-Hydroxycarbamazepine [periplasm] | several | - | - | -
3-Hydroxydesloratadine Glucuronide diffusion extracellular to periplasm | 3-Hydroxydesloratadine Glucuronide [extracellular space] ⇌ 3-Hydroxydesloratadine Glucuronide [periplasm] | several | - | - | -
Glucuronate transport in via proton symport 3-Hydroxydesloratadine Glucuronide, periplasmatic | 3-Hydroxydesloratadine Glucuronide [periplasm] + H+ [periplasm] → 3-Hydroxydesloratadine Glucuronide [cytosol] + H+ [cytosol] | several | - | - | -
beta-glucuronidase reaction product export 3-Hydroxydesloratadine, periplasmatic | 3-Hydroxydesloratadine [cytosol] → 3-Hydroxydesloratadine [periplasm] | several | - | - | -
3-Hydroxydesloratadine diffusion extracellular to periplasm | 3-Hydroxydesloratadine [extracellular space] ⇌ 3-Hydroxydesloratadine [periplasm] | several | - | - | -
3-Hydroxy N-Desethylamiodarone Glucuronide (3-Hydroxy_MDEA_Glc) (M15) diffusion extracellular to periplasm | 3-Hydroxy N-Desethylamiodarone Glucuronide (3-Hydroxy_MDEA_Glc) (M15) [extracellular space] ⇌ 3-Hydroxy N-Desethylamiodarone Glucuronide (3-Hydroxy_MDEA_Glc) (M15) [periplasm] | several | - | - | -
Glucuronate transport in via proton symport 3-Hydroxy N-Desethylamiodarone Glucuronide (3-Hydroxy_MDEA_Glc) (M15), periplasmatic | 3-Hydroxy N-Desethylamiodarone Glucuronide (3-Hydroxy_MDEA_Glc) (M15) [periplasm] + H+ [periplasm] → 3-Hydroxy N-Desethylamiodarone Glucuronide (3-Hydroxy_MDEA_Glc) (M15) [cytosol] + H+ [cytosol] | several | - | - | -
beta-glucuronidase reaction product export 3-Hydroxy N-Desethylamiodarone (3-Hydroxy_MDEA) (M8), periplasmatic | 3-Hydroxy N-Desethylamiodarone (3-Hydroxy_MDEA) (M8) [cytosol] → 3-Hydroxy N-Desethylamiodarone (3-Hydroxy_MDEA) (M8) [periplasm] | several | - | - | -
3-Hydroxy N-Desethylamiodarone (3-Hydroxy_MDEA) (M8) diffusion extracellular to periplasm | 3-Hydroxy N-Desethylamiodarone (3-Hydroxy_MDEA) (M8) [extracellular space] ⇌ 3-Hydroxy N-Desethylamiodarone (3-Hydroxy_MDEA) (M8) [periplasm] | several | - | - | -
3-Hydroxymorphinan O-Glucuronide diffusion extracellular to periplasm | 3-Hydroxymorphinan O-Glucuronide [extracellular space] ⇌ 3-Hydroxymorphinan O-Glucuronide [periplasm] | several | - | - | -
Glucuronate transport in via proton symport 3-Hydroxymorphinan O-Glucuronide, periplasmatic | 3-Hydroxymorphinan O-Glucuronide [periplasm] + H+ [periplasm] → 3-Hydroxymorphinan O-Glucuronide [cytosol] + H+ [cytosol] | several | - | - | -
beta-glucuronidase reaction product export 3-Hydroxymorphinan, periplasmatic | 3-Hydroxymorphinan [cytosol] → 3-Hydroxymorphinan [periplasm] | several | - | - | -
3-Hydroxymorphinan diffusion extracellular to periplasm | 3-Hydroxymorphinan [extracellular space] ⇌ 3-Hydroxymorphinan [periplasm] | several | - | - | -
4-Aminobutanoate diffusion extracellular to periplasm | 4-Aminobutanoate [extracellular space] ⇌ 4-Aminobutanoate [periplasm] | several | - | - | -
4-aminobutyrate reversible transport in via proton symport, irreversible, periplasmatic | 4-Aminobutanoate [periplasm] + H+ [periplasm] → 4-Aminobutanoate [cytosol] + H+ [cytosol] | several | - | - | -
4-aminobutyrate/glutamate antiport, periplasmatic | 4-Aminobutanoate [cytosol] + L-glutamate [periplasm] ⇌ 4-Aminobutanoate [periplasm] + L-glutamate [cytosol] | several | - | - | -
4-Aminobenzoate diffusion extracellular to periplasm | 4-Aminobenzoate [extracellular space] ⇌ 4-Aminobenzoate [periplasm] | several | - | - | -
4-aminobenzoic acid transport via proton symport, periplasmatic | 4-Aminobenzoate [periplasm] + H+ [periplasm] → 4-Aminobenzoate [cytosol] + H+ [cytosol] | several | - | - | -
4-Dehydroxytempol 1-O-Glucuronide diffusion extracellular to periplasm | 4-Dehydroxytempol 1-O-Glucuronide [extracellular space] ⇌ 4-Dehydroxytempol 1-O-Glucuronide [periplasm] | several | - | - | -
Glucuronate transport in via proton symport 4-Dehydroxytempol 1-O-Glucuronide, periplasmatic | 4-Dehydroxytempol 1-O-Glucuronide [periplasm] + H+ [periplasm] → 4-Dehydroxytempol 1-O-Glucuronide [cytosol] + H+ [cytosol] | several | - | - | -
beta-glucuronidase reaction product export 4-Dehydroxytempol, periplasmatic | 4-Dehydroxytempol [cytosol] → 4-Dehydroxytempol [periplasm] | several | - | - | -
4-Dehydroxytempol diffusion extracellular to periplasm | 4-Dehydroxytempol [extracellular space] ⇌ 4-Dehydroxytempol [periplasm] | several | - | - | -
4-OH-midazolam-glucuronide diffusion extracellular to periplasm | 4-OH-midazolam-glucuronide [extracellular space] ⇌ 4-OH-midazolam-glucuronide [periplasm] | several | - | - | -
Glucuronate transport in via proton symport 4-OH-midazolam-glucuronide, periplasmatic | 4-OH-midazolam-glucuronide [periplasm] + H+ [periplasm] → 4-OH-midazolam-glucuronide [cytosol] + H+ [cytosol] | several | - | - | -
beta-glucuronidase reaction product export 4-OH-midazolam, periplasmatic | 4-OH-midazolam [cytosol] → 4-OH-midazolam [periplasm] | several | - | - | -
4-OH-midazolam diffusion extracellular to periplasm | 4-OH-midazolam [extracellular space] ⇌ 4-OH-midazolam [periplasm] | several | - | - | -
4-Hydroxydiclofenac Glucuronide diffusion extracellular to periplasm | 4-Hydroxydiclofenac Glucuronide [extracellular space] ⇌ 4-Hydroxydiclofenac Glucuronide [periplasm] | several | - | - | -
Glucuronate transport in via proton symport 4-Hydroxydiclofenac Glucuronide, periplasmatic | 4-Hydroxydiclofenac Glucuronide [periplasm] + H+ [periplasm] → 4-Hydroxydiclofenac Glucuronide [cytosol] + H+ [cytosol] | several | - | - | -
beta-glucuronidase reaction product export 4-Hydroxydiclofenac, periplasmatic | 4-Hydroxydiclofenac [cytosol] → 4-Hydroxydiclofenac [periplasm] | several | - | - | -
4-Hydroxydiclofenac diffusion extracellular to periplasm | 4-Hydroxydiclofenac [extracellular space] ⇌ 4-Hydroxydiclofenac [periplasm] | several | - | - | -
4-Hydroxybenzyl Ketoprofen Glucuronide diffusion extracellular to periplasm | 4-Hydroxybenzyl Ketoprofen Glucuronide [extracellular space] ⇌ 4-Hydroxybenzyl Ketoprofen Glucuronide [periplasm] | several | - | - | -
Glucuronate transport in via proton symport 4-Hydroxybenzyl Ketoprofen Glucuronide, periplasmatic | 4-Hydroxybenzyl Ketoprofen Glucuronide [periplasm] + H+ [periplasm] → 4-Hydroxybenzyl Ketoprofen Glucuronide [cytosol] + H+ [cytosol] | several | - | - | -
beta-glucuronidase reaction product export 4-Hydroxybenzyl Ketoprofen, periplasmatic | 4-Hydroxybenzyl Ketoprofen [cytosol] → 4-Hydroxybenzyl Ketoprofen [periplasm] | several | - | - | -
4-Hydroxybenzyl Ketoprofen diffusion extracellular to periplasm | 4-Hydroxybenzyl Ketoprofen [extracellular space] ⇌ 4-Hydroxybenzyl Ketoprofen [periplasm] | several | - | - | -
4-Hydroxy Levamisole Glucuronide diffusion extracellular to periplasm | 4-Hydroxy Levamisole Glucuronide [extracellular space] ⇌ 4-Hydroxy Levamisole Glucuronide [periplasm] | several | - | - | -
Glucuronate transport in via proton symport 4-Hydroxy Levamisole Glucuronide, periplasmatic | 4-Hydroxy Levamisole Glucuronide [periplasm] + H+ [periplasm] → 4-Hydroxy Levamisole Glucuronide [cytosol] + H+ [cytosol] | several | - | - | -
beta-glucuronidase reaction product export 4-Hydroxy Levamisole (M1), periplasmatic | 4-Hydroxy Levamisole (M1) [cytosol] → 4-Hydroxy Levamisole (M1) [periplasm] | several | - | - | -
4-Hydroxy Levamisole (M1) diffusion extracellular to periplasm | 4-Hydroxy Levamisole (M1) [extracellular space] ⇌ 4-Hydroxy Levamisole (M1) [periplasm] | several | - | - | -
4-Hydroxymethamphetamine Glucuronide diffusion extracellular to periplasm | 4-Hydroxymethamphetamine Glucuronide [extracellular space] ⇌ 4-Hydroxymethamphetamine Glucuronide [periplasm] | several | - | - | -
Glucuronate transport in via proton symport 4-Hydroxymethamphetamine Glucuronide, periplasmatic | 4-Hydroxymethamphetamine Glucuronide [periplasm] + H+ [periplasm] → 4-Hydroxymethamphetamine Glucuronide [cytosol] + H+ [cytosol] | several | - | - | -
beta-glucuronidase reaction product export 4-Hydroxymethamphetamine, periplasmatic | 4-Hydroxymethamphetamine [cytosol] → 4-Hydroxymethamphetamine [periplasm] | several | - | - | -
4-Hydroxymethamphetamine diffusion extracellular to periplasm | 4-Hydroxymethamphetamine [extracellular space] ⇌ 4-Hydroxymethamphetamine [periplasm] | several | - | - | -
4-Hydroxypropranolol Glucuronide diffusion extracellular to periplasm | 4-Hydroxypropranolol Glucuronide [extracellular space] ⇌ 4-Hydroxypropranolol Glucuronide [periplasm] | several | - | - | -
Glucuronate transport in via proton symport 4-Hydroxypropranolol Glucuronide, periplasmatic | 4-Hydroxypropranolol Glucuronide [periplasm] + H+ [periplasm] → 4-Hydroxypropranolol Glucuronide [cytosol] + H+ [cytosol] | several | - | - | -
beta-glucuronidase reaction product export 4-Hydroxypropanolol, periplasmatic | 4-Hydroxypropanolol [cytosol] → 4-Hydroxypropanolol [periplasm] | several | - | - | -
4-Hydroxypropanolol diffusion extracellular to periplasm | 4-Hydroxypropanolol [extracellular space] ⇌ 4-Hydroxypropanolol [periplasm] | several | - | - | -
4-Hydroxy Triazolam Glucuronide diffusion extracellular to periplasm | 4-Hydroxy Triazolam Glucuronide [extracellular space] ⇌ 4-Hydroxy Triazolam Glucuronide [periplasm] | several | - | - | -
Glucuronate transport in via proton symport 4-Hydroxy Triazolam Glucuronide, periplasmatic | 4-Hydroxy Triazolam Glucuronide [periplasm] + H+ [periplasm] → 4-Hydroxy Triazolam Glucuronide [cytosol] + H+ [cytosol] | several | - | - | -
beta-glucuronidase reaction product export 4-Hydroxytriazolam, periplasmatic | 4-Hydroxytriazolam [cytosol] → 4-Hydroxytriazolam [periplasm] | several | - | - | -
4-Hydroxytriazolam diffusion extracellular to periplasm | 4-Hydroxytriazolam [extracellular space] ⇌ 4-Hydroxytriazolam [periplasm] | several | - | - | -
4-Hydroxyvoriconazole Glucuronide diffusion extracellular to periplasm | 4-Hydroxyvoriconazole Glucuronide [extracellular space] ⇌ 4-Hydroxyvoriconazole Glucuronide [periplasm] | several | - | - | -
Glucuronate transport in via proton symport 4-Hydroxyvoriconazole Glucuronide, periplasmatic | 4-Hydroxyvoriconazole Glucuronide [periplasm] + H+ [periplasm] → 4-Hydroxyvoriconazole Glucuronide [cytosol] + H+ [cytosol] | several | - | - | -
beta-glucuronidase reaction product export 4-Hydroxyvoriconazole, periplasmatic | 4-Hydroxyvoriconazole [cytosol] → 4-Hydroxyvoriconazole [periplasm] | several | - | - | -
4-Hydroxyvoriconazole diffusion extracellular to periplasm | 4-Hydroxyvoriconazole [extracellular space] ⇌ 4-Hydroxyvoriconazole [periplasm] | several | - | - | -
5-aminosalicylic acid (Mesalamine) diffusion extracellular to periplasm | 5-Aminosalicylic Acid (Mesalamine) [extracellular space] ⇌ 5-Aminosalicylic Acid (Mesalamine) [periplasm] | several | - | - | -
5-aminosalicylic acid permease, periplasmatic | 5-Aminosalicylic Acid (Mesalamine) [periplasm] ⇌ 5-Aminosalicylic Acid (Mesalamine) [cytosol] | several | - | - | -
5-Fluorouracil diffusion extracellular to periplasm | 5-Fluorouracil [extracellular space] ⇌ 5-Fluorouracil [periplasm] | several | - | - | -
5-Fluorouracil transport via Faciliated Diffusion, periplasmatic | 5-Fluorouracil [periplasm] ⇌ 5-Fluorouracil [cytosol] | several | - | - | -
5-Methyltetrahydrofolate diffusion extracellular to periplasm | 5-Methyltetrahydrofolate [extracellular space] ⇌ 5-Methyltetrahydrofolate [periplasm] | several | - | - | -
5-hydroxy-fluvastatin-glucuronide diffusion extracellular to periplasm | 5-hydroxy-fluvastatin-glucuronide [extracellular space] ⇌ 5-hydroxy-fluvastatin-glucuronide [periplasm] | several | - | - | -
Glucuronate transport in via proton symport 5-hydroxy-fluvastatin-glucuronide, periplasmatic | 5-hydroxy-fluvastatin-glucuronide [periplasm] + H+ [periplasm] → 5-hydroxy-fluvastatin-glucuronide [cytosol] + H+ [cytosol] | several | - | - | -
beta-glucuronidase reaction product export 5-hydroxy-fluvastatin, periplasmatic | 5-hydroxy-fluvastatin [cytosol] → 5-hydroxy-fluvastatin [periplasm] | several | - | - | -
5-hydroxy-fluvastatin diffusion extracellular to periplasm | 5-hydroxy-fluvastatin [extracellular space] ⇌ 5-hydroxy-fluvastatin [periplasm] | several | - | - | -
5-Hydroxy-Sulfapyridine-O-Glucuronide diffusion extracellular to periplasm | 5-Hydroxy-Sulfapyridine-O-Glucuronide [extracellular space] ⇌ 5-Hydroxy-Sulfapyridine-O-Glucuronide [periplasm] | several | - | - | -
Glucuronate transport in via proton symport 5-Hydroxy-Sulfapyridine-O-Glucuronide, periplasmatic | 5-Hydroxy-Sulfapyridine-O-Glucuronide [periplasm] + H+ [periplasm] → 5-Hydroxy-Sulfapyridine-O-Glucuronide [cytosol] + H+ [cytosol] | several | - | - | -
beta-glucuronidase reaction product export 5-Hydroxy-Sulfapyridine, periplasmatic | 5-Hydroxy-Sulfapyridine [cytosol] → 5-Hydroxy-Sulfapyridine [periplasm] | several | - | - | -
5-Hydroxy-Sulfapyridine diffusion extracellular to periplasm | 5-Hydroxy-Sulfapyridine [extracellular space] ⇌ 5-Hydroxy-Sulfapyridine [periplasm] | several | - | - | -
6-beta-OH-gliclazide-glucuronide diffusion extracellular to periplasm | 6-beta-OH-gliclazide-glucuronide [extracellular space] ⇌ 6-beta-OH-gliclazide-glucuronide [periplasm] | several | - | - | -
Glucuronate transport in via proton symport 6-beta-OH-gliclazide-glucuronide, periplasmatic | 6-beta-OH-gliclazide-glucuronide [periplasm] + H+ [periplasm] → 6-beta-OH-gliclazide-glucuronide [cytosol] + H+ [cytosol] | several | - | - | -
beta-glucuronidase reaction product export 6-beta-OH-gliclazide, periplasmatic | 6-beta-OH-gliclazide [cytosol] → 6-beta-OH-gliclazide [periplasm] | several | - | - | -
6-beta-OH-gliclazide diffusion extracellular to periplasm | 6-beta-OH-gliclazide [extracellular space] ⇌ 6-beta-OH-gliclazide [periplasm] | several | - | - | -
6-hydroxy-fluvastatin-glucuronide diffusion extracellular to periplasm | 6-hydroxy-fluvastatin-glucuronide [extracellular space] ⇌ 6-hydroxy-fluvastatin-glucuronide [periplasm] | several | - | - | -
Glucuronate transport in via proton symport 6-hydroxy-fluvastatin-glucuronide, periplasmatic | 6-hydroxy-fluvastatin-glucuronide [periplasm] + H+ [periplasm] → 6-hydroxy-fluvastatin-glucuronide [cytosol] + H+ [cytosol] | several | - | - | -
beta-glucuronidase reaction product export 6-hydroxy-fluvastatin, periplasmatic | 6-hydroxy-fluvastatin [cytosol] → 6-hydroxy-fluvastatin [periplasm] | several | - | - | -
6-hydroxy-fluvastatin diffusion extracellular to periplasm | 6-hydroxy-fluvastatin [extracellular space] ⇌ 6-hydroxy-fluvastatin [periplasm] | several | - | - | -
7-Aminoclonazepam diffusion extracellular to periplasm | 7-Aminoclonazepam [extracellular space] ⇌ 7-Aminoclonazepam [periplasm] | several | - | - | -
7-beta-OH-gliclazide-glucuronide diffusion extracellular to periplasm | 7-beta-OH-gliclazide-glucuronide [extracellular space] ⇌ 7-beta-OH-gliclazide-glucuronide [periplasm] | several | - | - | -
Glucuronate transport in via proton symport (in),7-beta-OH-gliclazide-glucuronide, periplasmatic | 7-beta-OH-gliclazide-glucuronide [periplasm] + H+ [periplasm] → 7-beta-OH-gliclazide-glucuronide [cytosol] + H+ [cytosol] | several | - | - | -
beta-glucuronidase reaction product export,7-beta-OH-gliclazide, periplasmatic | 7-beta-OH-gliclazide [cytosol] → 7-beta-OH-gliclazide [periplasm] | several | - | - | -
7-beta-OH-gliclazide diffusion extracellular to periplasm | 7-beta-OH-gliclazide [extracellular space] ⇌ 7-beta-OH-gliclazide [periplasm] | several | - | - | -
7-Dehydrochenodeoxycholate diffusion extracellular to periplasm | 7-Dehydrochenodeoxycholate [extracellular space] ⇌ 7-Dehydrochenodeoxycholate [periplasm] | several | - | - | -
3alpha,12alpha-Dihydroxy-7-oxo-5beta-cholanate diffusion extracellular to periplasm | 3alpha,12alpha-Dihydroxy-7-oxo-5beta-cholanate [extracellular space] ⇌ 3alpha,12alpha-Dihydroxy-7-oxo-5beta-cholanate [periplasm] | several | - | - | -
Bile acid transport, 7-Dehydrocholate, periplasmatic | 3alpha,12alpha-Dihydroxy-7-oxo-5beta-cholanate [periplasm] + H+ [periplasm] ⇌ 3alpha,12alpha-Dihydroxy-7-oxo-5beta-cholanate [cytosol] + H+ [cytosol] | several | - | - | -
7-hydroxy-Efavirenz Glucuronide diffusion extracellular to periplasm | 7-hydroxy-Efavirenz Glucuronide [extracellular space] ⇌ 7-hydroxy-Efavirenz Glucuronide [periplasm] | several | - | - | -
Glucuronate transport in via proton symport 7-hydroxy-Efavirenz Glucuronide, periplasmatic | 7-hydroxy-Efavirenz Glucuronide [periplasm] + H+ [periplasm] → 7-hydroxy-Efavirenz Glucuronide [cytosol] + H+ [cytosol] | several | - | - | -
beta-glucuronidase reaction product export 7-hydroxy-Efavirenz, periplasmatic | 7-hydroxy-Efavirenz [cytosol] → 7-hydroxy-Efavirenz [periplasm] | several | - | - | -
7-hydroxy-Efavirenz diffusion extracellular to periplasm | 7-hydroxy-Efavirenz [extracellular space] ⇌ 7-hydroxy-Efavirenz [periplasm] | several | - | - | -
8,14-Dihydroxyefavirenz Glucuronide diffusion extracellular to periplasm | 8,14-Dihydroxyefavirenz Glucuronide [extracellular space] ⇌ 8,14-Dihydroxyefavirenz Glucuronide [periplasm] | several | - | - | -
Glucuronate transport in via proton symport 8 14-Dihydroxyefavirenz Glucuronide, periplasmatic | 8,14-Dihydroxyefavirenz Glucuronide [periplasm] + H+ [periplasm] → 8,14-Dihydroxyefavirenz Glucuronide [cytosol] + H+ [cytosol] | several | - | - | -
beta-glucuronidase reaction product export 8 14-Dihydroxyefavirenz, periplasmatic | 8,14-Dihydroxyefavirenz [cytosol] → 8,14-Dihydroxyefavirenz [periplasm] | several | - | - | -
8,14-Dihydroxyefavirenz diffusion extracellular to periplasm | 8,14-Dihydroxyefavirenz [extracellular space] ⇌ 8,14-Dihydroxyefavirenz [periplasm] | several | - | - | -
8-hydroxy-Efavirenz Glucuronide diffusion extracellular to periplasm | 8-hydroxy-Efavirenz Glucuronide [extracellular space] ⇌ 8-hydroxy-Efavirenz Glucuronide [periplasm] | several | - | - | -
Glucuronate transport in via proton symport 8-hydroxy-Efavirenz Glucuronide, periplasmatic | 8-hydroxy-Efavirenz Glucuronide [periplasm] + H+ [periplasm] → 8-hydroxy-Efavirenz Glucuronide [cytosol] + H+ [cytosol] | several | - | - | -
beta-glucuronidase reaction product export 8-hydroxy-Efavirenz, periplasmatic | 8-hydroxy-Efavirenz [cytosol] → 8-hydroxy-Efavirenz [periplasm] | several | - | - | -
8-hydroxy-Efavirenz diffusion extracellular to periplasm | 8-hydroxy-Efavirenz [extracellular space] ⇌ 8-hydroxy-Efavirenz [periplasm] | several | - | - | -
N-Acetyl-5-Aminosalicylic Acid permease, periplasmatic | N-Acetyl-5-Aminosalicylic Acid [cytosol] ⇌ N-Acetyl-5-Aminosalicylic Acid [periplasm] | several | - | - | -
N-Acetyl-5-Aminosalicylic Acid diffusion extracellular to periplasm | N-Acetyl-5-Aminosalicylic Acid [extracellular space] ⇌ N-Acetyl-5-Aminosalicylic Acid [periplasm] | several | - | - | -
acetaldehyde diffusion extracellular to periplasm | Acetaldehyde [extracellular space] ⇌ Acetaldehyde [periplasm] | several | - | - | -
Acetaldehyde Reversible Transport, periplasmatic | Acetaldehyde [periplasm] ⇌ Acetaldehyde [cytosol] | several | - | - | -
N-acetyl-D-glucosamine diffusion extracellular to periplasm | N-acetyl-D-glucosamine [extracellular space] ⇌ N-acetyl-D-glucosamine [periplasm] | several | - | - | -
N-Acetyl-D-glucosamine transport via PEP:Pyr PTS, periplasmatic | N-acetyl-D-glucosamine [periplasm] + Phosphoenolpyruvate [cytosol] → N-acetyl-D-glucosamine 6-phosphate(2-) [cytosol] + Pyruvate [cytosol] | several | - | - | -
N-Acetylisoniazid permease, periplasmatic | N-Acetylisoniazid [cytosol] ⇌ N-Acetylisoniazid [periplasm] | several | - | - | -
N-Acetylisoniazid diffusion extracellular to periplasm | N-Acetylisoniazid [extracellular space] ⇌ N-Acetylisoniazid [periplasm] | several | - | - | -
Acetaminophen glucuronide diffusion extracellular to periplasm | Acetaminophen glucuronide [extracellular space] ⇌ Acetaminophen glucuronide [periplasm] | several | - | - | -
Glucuronate transport in via proton symport Acetaminophen glucuronide, periplasmatic | Acetaminophen glucuronide [periplasm] + H+ [periplasm] → Acetaminophen glucuronide [cytosol] + H+ [cytosol] | several | - | - | -
Acetaminophen Glucuronide diffusion extracellular to periplasm | Acetaminophen Glucuronide [extracellular space] ⇌ Acetaminophen Glucuronide [periplasm] | several | - | - | -
Glucuronate transport in via proton symport Acetaminophen Glucuronide, periplasmatic | Acetaminophen Glucuronide [periplasm] + H+ [periplasm] → Acetaminophen Glucuronide [cytosol] + H+ [cytosol] | several | - | - | -
beta-glucuronidase reaction product export Acetaminophen, periplasmatic | acetaminophen/ paracetamol [cytosol] → acetaminophen/ paracetamol [periplasm] | several | - | - | -
acetaminophen/ paracetamol diffusion extracellular to periplasm | acetaminophen/ paracetamol [extracellular space] ⇌ acetaminophen/ paracetamol [periplasm] | several | - | - | -
Acetyl 4-Aminobenzoylglycine Glucuronide diffusion extracellular to periplasm | Acetyl 4-Aminobenzoylglycine Glucuronide [extracellular space] ⇌ Acetyl 4-Aminobenzoylglycine Glucuronide [periplasm] | several | - | - | -
Glucuronate transport in via proton symport Acetyl 4-Aminobenzoylglycine Glucuronide, periplasmatic | Acetyl 4-Aminobenzoylglycine Glucuronide [periplasm] + H+ [periplasm] → Acetyl 4-Aminobenzoylglycine Glucuronide [cytosol] + H+ [cytosol] | several | - | - | -
beta-glucuronidase reaction product export Acetyl 4-Aminobenzoylglycine, periplasmatic | Acetyl 4-Aminobenzoylglycine [cytosol] → Acetyl 4-Aminobenzoylglycine [periplasm] | several | - | - | -
Acetyl 4-Aminobenzoylglycine diffusion extracellular to periplasm | Acetyl 4-Aminobenzoylglycine [extracellular space] ⇌ Acetyl 4-Aminobenzoylglycine [periplasm] | several | - | - | -
acetate diffusion extracellular to periplasm | Acetate [extracellular space] ⇌ Acetate [periplasm] | several | - | - | -
acetate transporter, periplasmatic | Acetate [periplasm] ⇌ Acetate [cytosol] | several | - | - | -
Adenosine diffusion extracellular to periplasm | Adenosine [extracellular space] ⇌ Adenosine [periplasm] | several | - | - | -
Adenosine Transport Cnt3, periplasmatic | Adenosine [periplasm] + H+ [periplasm] ⇌ Adenosine [cytosol] + H+ [cytosol] | several | - | - | -
Adenosylcobalamin diffusion extracellular to periplasm | Adenosylcobalamin [extracellular space] ⇌ Adenosylcobalamin [periplasm] | several | - | - | -
Adenosylcobalamin transport via ABC system, periplasmatic | Adenosylcobalamin [periplasm] + ATP [cytosol] + H2O [cytosol] → Adenosylcobalamin [cytosol] + ADP [cytosol] + H+ [cytosol] + phosphate [cytosol] | several | - | - | -
Release of B12 by SIMPle Diffusion, periplasmatic | Adenosylcobalamin [cytosol] → Adenosylcobalamin [periplasm] | several | - | - | -
2-Oxoglutarate diffusion extracellular to periplasm | 2-Oxoglutarate [extracellular space] ⇌ 2-Oxoglutarate [periplasm] | several | - | - | -
2-oxoglutarate reversible transport via symport, periplasmatic | 2-Oxoglutarate [periplasm] + H+ [periplasm] ⇌ 2-Oxoglutarate [cytosol] + H+ [cytosol] | several | - | - | -
L-alanyl-L-aspartate diffusion extracellular to periplasm | L-alanyl-L-aspartate [extracellular space] ⇌ L-alanyl-L-aspartate [periplasm] | several | - | - | -